One subsystem of AGORA2 Clostridium sp L2 50, a genome-scale metabolic model of Clostridium sp L2 50, version 2.01: 8 reactions and 4 genes.

reaction | equation | compartment | EC | gene rule | PMID
acyl-CoA dehydrogenase (butanoyl-CoA) | crotonoyl-CoA(4-) + H+ + NADH -> Butanoyl-CoA + NAD+ | cytosol | - | 411489.7.peg.667 | -
Butyryl-CoA:acetate CoA-transferase | Acetate + Butanoyl-CoA -> Acetyl-CoA + Butyrate | cytosol | 2.8.3.8 | - | -
Butyrate kinase, reversible | ATP + Butyrate <-> ADP + Butanoyl phosphate | cytosol | 2.7.2.7 | 411489.7.peg.592 | -
Phosphate butyryltransferase (EC 2.3.1.19) | Butanoyl-CoA + phosphate <-> Butanoyl phosphate + CoA | cytosol | 2.3.1.19 | 411489.7.peg.591 | -
Conversion of crotonoyl-CoA to butyryl-CoA by Bcd-Etf complex | crotonoyl-CoA(4-) + Oxidized ferredoxin + 2 H+ + 2 NADH <-> Butanoyl-CoA + Reduced ferredoxin + 2 NAD+ | cytosol | - | - | -
Ferredoxin:NAD oxidoreductase, generating a proton motive force | Reduced ferredoxin [cytosol] + NAD+ [cytosol] <-> Oxidized ferredoxin [cytosol] + H+ [extracellular space] + NADH [cytosol] | several | 1.18.1.3 | - | -
acetoacetyl-CoA reductase reversible | Acetoacetyl-CoA + H+ + NADPH -> (S)-3-hydroxybutanoyl-CoA(4-) + NADP+ | cytosol | - | 411489.7.peg.666 | -
(S)-3-Hydroxybutanoyl-coa[c] 3-epimerase | (S)-3-hydroxybutanoyl-CoA(4-) <-> (R)-3-hydroxybutanoyl-CoA(4-) | cytosol | 5.1.2.3 | - | -

Genes: 411489.7.peg.667, 411489.7.peg.592, 411489.7.peg.591, 411489.7.peg.666

Subsystem: Butanoate metabolism